Path2Models BMID000000141520: Pyrimidine metabolism
Organism: Moraxella catarrhalis (strain RH4)
61 reactions and 63 genes.
The model assigns no subsystems; reactions are grouped by the KEGG pathway of their KEGG reaction, so a group may be only a fragment of its pathway. Arrows are two-way because the pipeline did not curate directions.

reaction | equation | compartment | EC | gene rule | PMID
ATP:UMP phosphotransferase | UDP + ADP ⇌ ATP + UMP(2-) | intracellular | 2.7.4.14, 2.7.4.22, 2.7.4.25, 2.7.4.4 | MCR_0539 or MCR_0867 or MetaCyc_GHBK_557_MONOMER or MetaCyc_GHBK_890_MONOMER | -
UMP:diphosphate phospho-alpha-D-ribosyltransferase | uracil + 5-phosphoribosyl diphosphate ⇌ diphosphate(3-) + UMP(2-) | intracellular | 2.4.2.9 | MCR_1718 or MetaCyc_GHBK_1770_MONOMER | -
Orotidine-5'-phosphate:diphosphate phospho-alpha-D-ribosyl-transferase | orotate + 5-phosphoribosyl diphosphate ⇌ diphosphate(3-) + orotidine 5'-phosphate(3-) | intracellular | 2.4.2.10 | MCR_0278 or MetaCyc_GHBK_288_MONOMER | -
orotidine-5'-phosphate carboxy-lyase (UMP-forming) | H(+) + orotidine 5'-phosphate(3-) ⇌ CO(2) + UMP(2-) | intracellular | 4.1.1.23 | MCR_0871 or MetaCyc_GHBK_894_MONOMER | -
N-Carbamoyl-beta-alanine amidohydrolase | 2 H(+) + H2O + N-carbamoyl-beta-alaninate ⇌ CO(2) + beta-alanine zwitterion + NH4(+) | intracellular | 3.5.1.6 | - | -
CTP aminohydrolase | H(+) + H2O + CTP(3-) ⇌ UTP (3-) + NH4(+) | intracellular | 3.5.4.13 | MCR_1253 | -
UTP:ammonia ligase (ADP-forming) | 2 H(+) + CTP(3-) + ADP + phosphate ⇌ UTP (3-) + NH4(+) + ATP | intracellular | 6.3.4.2 | MCR_1319 | -
dCTP aminohydrolase | H(+) + H2O + dCTP(3-) ⇌ NH4(+) + dUTP(3-) | intracellular | 3.5.4.13, 3.5.4.14 | MCR_1253 or MetaCyc_GHBK_1280_MONOMER | -
dUTP nucleotidohydrolase | H2O + dUTP(3-) ⇌ H(+) + diphosphate(3-) + dUMP | intracellular | 3.6.1.19, 3.6.1.23 | MCR_1268 or MCR_0086 or MetaCyc_GHBK_1295_MONOMER | -
ATP:dUMP phosphotransferase | dUDP + ADP ⇌ dUMP + ATP | intracellular | 2.7.4.14, 2.7.4.22, 2.7.4.25, 2.7.4.4, 2.7.4.9, 2.7.4.- | MCR_0237 | -
5,10-Methylenetetrahydrofolate:dUMP C-methyltransferase | (6R)-5,10-methylenetetrahydrofolate + dUMP ⇌ dTMP + dihydrofolate(2-) | intracellular | 2.1.1.45 | MCR_1491 or MetaCyc_GHBK_1532_MONOMER | -
ATP:dTMP phosphotransferase | dTDP + ADP ⇌ dTMP + ATP | intracellular | 2.7.4.12, 2.7.4.9 | MCR_0237 or MetaCyc_GHBK_241_MONOMER | -
Thymidylate 5'-phosphohydrolase | H2O + dTMP ⇌ thymidine + phosphate | intracellular | 3.1.3.35, 3.1.3.5 | MCR_0316 | -
ATP:thymidine 5'-phosphotransferase | H(+) + dTMP + ADP ⇌ ATP + thymidine | intracellular | 2.7.1.21 | - | -
thymidine:phosphate deoxy-alpha-D-ribosyltransferase | thymidine + phosphate ⇌ thymine + 2-deoxy-alpha-D-ribose 1-phosphate(2-) | intracellular | 2.4.2.2, 2.4.2.4 | - | -
5,6-Dihydrothymine:NADP+ oxidoreductase | H(+) + thymine + NADPH ⇌ NADP(+) + 5,6-dihydrothymine | intracellular | 1.3.1.2 | MetaCyc_GHBK_900_MONOMER | -
5,6-Dihydrothymine amidohydrolase | H2O + 5,6-dihydrothymine ⇌ H(+) + 3-ureido-isobutyrate | intracellular | 3.5.2.2 | - | -
NADPH:oxidized-thioredoxin oxidoreductase | H(+) + thioredoxin disulfide + NADPH ⇌ thioredoxin + NADP(+) | intracellular | 1.6.4.5, 1.8.1.9 | MCR_0230 or MetaCyc_GHBK_234_MONOMER | -
5,6-Dihydrouracil:NADP+ oxidoreductase | H(+) + uracil + NADPH ⇌ NADP(+) + 5,6-dihydrouracil | intracellular | 1.3.1.1, 1.3.1.2 | MetaCyc_GHBK_900_MONOMER | -
5,6-Dihydrouracil amidohydrolase | H2O + 5,6-dihydrouracil ⇌ H(+) + N-carbamoyl-beta-alaninate | intracellular | 3.5.2.2 | - | -
2'-Deoxyuridine 5'-diphosphate:oxidized-thioredoxin 2'-oxidoreductase | thioredoxin + UDP ⇌ thioredoxin disulfide + H2O + dUDP | intracellular | 1.17.4.1 | MCR_0846 or MCR_0898 or MetaCyc_GHBK_869_MONOMER or MetaCyc_GHBK_921_MONOMER | -
ATP:dUDP phosphotransferase | H(+) + ATP + dUDP ⇌ dUTP(3-) + ADP | intracellular | 2.7.4.6 | MCR_0831 or MetaCyc_GHBK_854_MONOMER | -
2'-Deoxycytidine diphosphate:oxidized-thioredoxin 2'-oxidoreductase | thioredoxin + CDP ⇌ thioredoxin disulfide + H2O + dCDP | intracellular | 1.17.4.1 | MCR_0846 or MCR_0898 | -
ATP:dCDP phosphotransferase | H(+) + ATP + dCDP ⇌ dCTP(3-) + ADP | intracellular | 2.7.4.6 | MCR_0831 or MetaCyc_GHBK_854_MONOMER | -
Deoxycytidine triphosphate:DNA deoxynucleotidyltransferase (DNA-directed) | diphosphate(3-) + DNA ⇌ dCTP(3-) + DNA | intracellular | 2.7.7.7 | MCR_0003 or MCR_0821 or MCR_0879 or MCR_1017 or MCR_1178 or MCR_1297 or MCR_1683 | -
deoxythymidine triphosphate:DNA deoxynucleotidyltransferase (DNA-directed) | diphosphate(3-) + DNA ⇌ dTTP(3-) + DNA | intracellular | 2.7.7.7 | MCR_0003 or MCR_0821 or MCR_0879 or MCR_1017 or MCR_1178 or MCR_1297 or MCR_1683 | -
ATP:dTDP phosphotransferase | H(+) + dTDP + ATP ⇌ dTTP(3-) + ADP | intracellular | 2.7.4.6 | MCR_0831 or MetaCyc_GHBK_854_MONOMER | -
ATP:dCMP phosphotransferase | dCDP + ADP ⇌ dCMP(2-) + ATP | intracellular | 2.7.4.14, 2.7.4.25, 2.7.4.- | MCR_0867 or MetaCyc_GHBK_890_MONOMER | -
2'-Deoxycytidine 5'-monophosphate phosphohydrolase | H2O + dCMP(2-) ⇌ 2'-deoxycytidine + phosphate | intracellular | 3.1.3.-, 3.1.3.5 | MCR_0316 | -
dCDP nucleotidohydrolase | H2O + dCDP ⇌ H(+) + dCMP(2-) + phosphate | intracellular | 3.6.1.12, 3.6.1.15, 3.6.1.19, 3.6.1.6, 3.6.1.9 | MCR_0867 | -
UTP:RNA uridylyltransferase | diphosphate(3-) + A 3'-phosphopolynucleotide ⇌ UTP (3-) + A 3'-phosphopolynucleotide | intracellular | 2.7.7.48, 2.7.7.52, 2.7.7.6 | MCR_0257 or MCR_0258 or MCR_0351 or MCR_1561 | -
polyribonucleotide:phosphate uridylyltransferase | UDP + A 3'-phosphopolynucleotide ⇌ A 3'-phosphopolynucleotide + phosphate | intracellular | 2.7.7.8 | MCR_1759 | -
CTP:RNA cytidylyltransferase (DNA-directed) | A 3'-phosphopolynucleotide + CTP(3-) ⇌ diphosphate(3-) + A 3'-phosphopolynucleotide | intracellular | 2.7.7.48, 2.7.7.6 | MCR_0257 or MCR_0258 or MCR_0351 or MCR_1561 | -
polyribonucleotide:phosphate cytidylyltransferase | CDP + A 3'-phosphopolynucleotide ⇌ A 3'-phosphopolynucleotide + phosphate | intracellular | 2.7.7.8 | MCR_1759 | -
Uridine triphosphate pyrophosphohydrolase | H(+) + diphosphate(3-) + UMP(2-) ⇌ UTP (3-) + H2O | intracellular | 3.1.3.31, 3.1.4.1, 3.6.1.19, 3.6.1.23, 3.6.1.8, 3.6.1.9 | MCR_0086 | -
ATP:UDP phosphotransferase | H(+) + UDP + ATP ⇌ UTP (3-) + ADP | intracellular | 2.7.4.6 | MCR_0831 | -
UTP:L-glutamine amido-ligase (ADP-forming) | 2 H(+) + CTP(3-) + ADP + L-glutamate + phosphate ⇌ UTP (3-) + H2O + ATP + L-glutamine zwitterion | intracellular | 6.3.4.2 | MCR_1319 or MetaCyc_GHBK_1349_MONOMER | -
hydrogen-carbonate:L-glutamine amido-ligase (ADP-forming, carbamate-phosphorylating) | H2O + 2 ATP + L-glutamine zwitterion + bicarbonate ⇌ 2 H(+) + carbamoyl phosphate(2-) + 2 ADP + L-glutamate + phosphate | intracellular | 6.3.5.5 | MCR_1119 or MCR_1126 or MetaCyc_GHBK_1145_MONOMER or MetaCyc_GHBK_1151_MONOMER | -
carbamoyl-phosphate:L-aspartate carbamoyltransferase | H(+) + N-carbamoyl-L-aspartate(2-) + phosphate ⇌ carbamoyl phosphate(2-) + L-aspartate(1-) | intracellular | 2.1.3.2 | MCR_0404 or MetaCyc_GHBK_419_MONOMER | -
UTP phosphohydrolase | H(+) + H(+) + UDP + phosphate ⇌ UTP (3-) + H2O | intracellular | 3.1.3.31, 3.1.3.8, 3.6.1.15, 3.6.1.28, 3.6.1.3, 3.6.1.39, 3.6.1.5, 3.6.1.6, 3.6.1.9, 3.6.3.44, 3.6.4.1, 3.6.4.12, 3.6.4.13, 3.6.4.2, 3.6.4.8, 3.6.4.9 | MetaCyc_GHBK_1000_MONOMER | -
Cytidine aminohydrolase | H(+) + H2O + cytidine ⇌ NH4(+) + uridine | intracellular | 3.5.4.5 | - | -
Cytosine aminohydrolase | H(+) + H2O + cytosine ⇌ NH4(+) + uracil | intracellular | 3.5.4.1 | - | -
uracil,FMNH2:oxygen oxidoreductase (uracil hydroxylating, ring-opening) | H(+) + (Z)-3-ureidoacrylate peracid + flavin mononucleotide ⇌ uracil + FMNH2 + dioxygen | intracellular | 1.14.99.46 | MCR_1466 | -
Uridine:phosphate alpha-D-ribosyltransferase | uridine + phosphate ⇌ uracil + alpha-D-ribose 1-phosphate(2-) | intracellular | 2.4.2.2, 2.4.2.3 | - | -
uracil hydro-lyase (adding D-ribose 5-phosphate;pseudouridine-5'-phosphate-forming) | H2O + pseudouridine 5'-phosphate(2-) ⇌ uracil + D-ribose 5-phosphate | intracellular | 3.2.-.-, 4.2.1.70 | MetaCyc_GHBK_59_MONOMER or MetaCyc_GHBK_431_MONOMER or MetaCyc_GHBK_484_MONOMER or MetaCyc_GHBK_1076_MONOMER or MetaCyc_GHBK_1661_MONOMER or MetaCyc_GHBK_1792_MONOMER | -
Uridine 5'-monophosphate phosphohydrolase | H2O + UMP(2-) ⇌ uridine + phosphate | intracellular | 3.1.3.1, 3.1.3.2, 3.1.3.25, 3.1.3.31, 3.1.3.5, 3.1.4.16 | MCR_0316 | -
ATP:uridine 5'-phosphotransferase | H(+) + ADP + UMP(2-) ⇌ uridine + ATP | intracellular | 2.7.1.48 | - | -
GTP:uridine 5'-phosphotransferase | H(+) + uridine + GTP ⇌ H(+) + GDP(2-) + UMP(2-) | intracellular | 2.7.1.48 | - | -
GTP:cytidine 5'-phosphotransferase | H(+) + cytidine + GTP ⇌ H(+) + GDP(2-) + CMP | intracellular | 2.7.1.-, 2.7.1.48 | - | -
UDP phosphohydrolase | UDP + H2O ⇌ H(+) + UMP(2-) + phosphate | intracellular | 3.1.3.31, 3.6.1.15, 3.6.1.22, 3.6.1.42, 3.6.1.5, 3.6.1.6, 3.6.1.9, 3.6.4.9 | - | -
(S)-dihydroorotate:fumarate oxidoreductase | orotate + succinate(2-) ⇌ (S)-dihydroorotate + fumarate(2-) | intracellular | 1.3.98.1 | MCR_0923 or MetaCyc_GHBK_946_MONOMER | -
(S)-dihydroorotate amidohydrolase | H2O + (S)-dihydroorotate ⇌ H(+) + N-carbamoyl-L-aspartate(2-) | intracellular | 3.5.2.3 | MCR_0406 or MCR_1331 or MetaCyc_GHBK_421_MONOMER or MetaCyc_GHBK_1361_MONOMER | -
(S)-dihydroorotate:quinone oxidoreductase | orotate + a quinol ⇌ a quinone + (S)-dihydroorotate | intracellular | 1.3.5.2 | MCR_0923 | -
(S)-dihydroorotate:NAD+ oxidoreductase | H(+) + NADH(2-) + orotate ⇌ (S)-dihydroorotate + NAD(+) | intracellular | 1.3.1.14, 1.3.3.2, 1.3.99.11 | MCR_0923 | -
Cytidine-5'-monophosphate phosphohydrolase | H2O + CMP ⇌ cytidine + phosphate | intracellular | 3.1.3.1, 3.1.3.2, 3.1.3.5 | MCR_0316 | -
ATP:cytidine 5'-phosphotransferase | H(+) + CMP + ADP ⇌ ATP + cytidine | intracellular | 2.7.1.-, 2.7.1.48, 2.7.1.76 | - | -
ATP:pseudouridine 5'-phosphotransferase | H(+) + pseudouridine 5'-phosphate(2-) + ADP ⇌ ATP + pseudouridine | intracellular | 2.7.1.83 | - | -
ATP:CDP phosphotransferase | H(+) + CDP + ATP ⇌ CTP(3-) + ADP | intracellular | 2.7.4.3, 2.7.4.6 | MCR_0831 or MetaCyc_GHBK_854_MONOMER | -
CTP phosphohydrolase | H2O + CTP(3-) ⇌ H(+) + CDP + phosphate | intracellular | 3.1.3.2, 3.1.3.8, 3.1.4.16, 3.1.4.37, 3.6.1.15, 3.6.1.28, 3.6.1.3, 3.6.1.5, 3.6.1.6, 3.6.1.9, 3.6.3.44, 3.6.4.1, 3.6.4.12, 3.6.4.13, 3.6.4.2, 3.6.4.8, 3.6.4.9 | MetaCyc_GHBK_1000_MONOMER | -
ATP:CMP phosphotransferase | CDP + ADP ⇌ ATP + CMP | intracellular | 2.7.4.14, 2.7.4.25, 2.7.4.3 | MCR_0867 or MetaCyc_GHBK_890_MONOMER | -
CDP phosphohydrolase | H2O + CDP ⇌ H(+) + CMP + phosphate | intracellular | 3.1.3.2, 3.1.3.31, 3.1.4.16, 3.1.4.37, 3.6.1.15, 3.6.1.5, 3.6.1.6, 3.6.1.9, 3.6.4.9 | - | -

Genes: MCR_0846, MCR_0898, MetaCyc_GHBK_869_MONOMER, MetaCyc_GHBK_921_MONOMER, MCR_0539, MCR_0867, MetaCyc_GHBK_557_MONOMER, MetaCyc_GHBK_890_MONOMER, MCR_1119, MCR_1126, MetaCyc_GHBK_1145_MONOMER, MetaCyc_GHBK_1151_MONOMER, MCR_0404, MetaCyc_GHBK_419_MONOMER, MCR_0406, MCR_1331, MetaCyc_GHBK_421_MONOMER, MetaCyc_GHBK_1361_MONOMER, MCR_0923, MetaCyc_GHBK_946_MONOMER, MCR_0278, MetaCyc_GHBK_288_MONOMER, MCR_1759, MCR_0257, MCR_0258, MCR_0351, MCR_1561, MCR_0831, MCR_1253, MCR_1319, MetaCyc_GHBK_1349_MONOMER, MCR_1718, MetaCyc_GHBK_1770_MONOMER, MCR_0316, MetaCyc_GHBK_854_MONOMER, MCR_0230, MetaCyc_GHBK_234_MONOMER, MetaCyc_GHBK_1280_MONOMER, MCR_0003, MCR_0821, MCR_0879, MCR_1017, MCR_1178, MCR_1297, MCR_1683, MCR_1268, MCR_0086, MetaCyc_GHBK_1295_MONOMER, MCR_0237, MCR_1491, MetaCyc_GHBK_1532_MONOMER, MetaCyc_GHBK_241_MONOMER, MCR_0871, MetaCyc_GHBK_894_MONOMER, MCR_1466, MetaCyc_GHBK_1000_MONOMER, MetaCyc_GHBK_900_MONOMER, MetaCyc_GHBK_59_MONOMER, MetaCyc_GHBK_431_MONOMER, MetaCyc_GHBK_484_MONOMER, MetaCyc_GHBK_1076_MONOMER, MetaCyc_GHBK_1661_MONOMER, MetaCyc_GHBK_1792_MONOMER